One subsystem of Path2Models BMID000000142111, a genome-scale metabolic model of Mycoplasma hyopneumoniae (strain 168): 1 reaction and 1 gene.
The model assigns no subsystems; reactions are grouped by the KEGG pathway of their KEGG reaction, so a group may be only a fragment of its pathway. Arrows are two-way because the pipeline did not curate directions.

1. ATP:D-glucose 6-phosphotransferase, EC 2.7.1.1, 2.7.1.2
   H(+) + beta-D-glucose 6-phosphate(2-) + ADP <-> ATP + D-glucopyranose  (intracellular)
   Genes: MHP168_526

Subsystem: Butirosin and neomycin biosynthesis